1261061.4 (emmamglass/bacterialvaginosis_interactions): Arginine and proline metabolism
Organism: Gardnerella pickettii JCP7719
11 reactions and 9 genes.
The model file names no subsystems; reactions are grouped by the subsystem or pathway that their identifiers have in BiGG, VMH, KEGG or MetaCyc, so a group may be only a fragment of its pathway.
The model names genes by KEGG entries, such as bac:BamMC406_5161. These are probably homologs, not this organism's own genes.

reaction | equation | compartment | EC | gene rule | PMID
rxn05124 | O2 + gamma-L-Glutamylputrescine + H2O -> gamma-glutamyl-gamma-butyraldehyde + H2O2 + NH3 | cytosol | 1.4.3.-, 1.4.3.M3 | bac:BamMC406_5161 | -
4-Guanidinobutanamide amidohydrolase | 4-Guanidinobutanamide + H2O -> 4-Guanidinobutanoate + NH3 | cytosol | 3.5.1.4 | vei:Veis_0353 or lagg:B0E33_10030 | -
L-erythro-4-Hydroxyglutamate:2-oxoglutarate aminotransferase | (2S,4R)-2-amino-4-hydroxypentanedioate + 2-Oxoglutarate <-> (2R)-2-hydroxy-4-oxopentanedioate + L-Glutamate | cytosol | 2.6.1.1, 2.6.1.23 | gvg:HMPREF0421_20325 | -
ATP-L-glutamate 5-phosphotransferase | ATP + L-Glutamate <-> ADP + L-Glutamyl 5-phosphate | cytosol | 2.7.2.11 | gvg:HMPREF0421_20324 | -
Glutamate-5-Semialdehyde Dehydrogenase, Glyoxysome | L-Glutamyl 5-phosphate + NADPH + H+ -> L-Glutamate5-semialdehyde + NADP + Phosphate | cytosol | 1.2.1.41 | gvg:HMPREF0421_20864 | -
L-Ornithine Ammonia-Lyase (Cyclizing; L-Proline-Forming) | Ornithine -> L-Proline + NH3 | cytosol | 4.3.1.12 | car:cauri_1343 | -
Proline Racemase | L-Proline -> D-Proline | cytosol | 5.1.1.4 | hdi:HDIA_0807 | -
1-pyrroline-5-carboxylate reductase | NADP + L-Proline <-> 1-Pyrroline-5-carboxylate + NADPH + 2 H+ | cytosol | 1.5.1.2 | gvh:HMPREF9231_0861 | -
1-pyrroline-5-carboxylate reductase | NAD + L-Proline <-> NADH + 2 H+ + 1-Pyrroline-5-carboxylate | cytosol | 1.5.1.2 | gvh:HMPREF9231_0861 | -
HPROa | trans-4-Hydroxy-L-proline + NAD <-> 3-Hydroxy-L-1-pyrroline-5-carboxylate + NADH + 2 H+ | cytosol | 1.5.1.2 | gvh:HMPREF9231_0861 | -
L-hydroxyproline dehydrogenase (NADP) | NADP + trans-4-Hydroxy-L-proline <-> NADPH + 2 H+ + 3-Hydroxy-L-1-pyrroline-5-carboxylate | cytosol | 1.5.1.2 | gvh:HMPREF9231_0861 | -

Genes: hdi:HDIA_0807, bac:BamMC406_5161, vei:Veis_0353, lagg:B0E33_10030, gvg:HMPREF0421_20864, gvg:HMPREF0421_20324, gvg:HMPREF0421_20325, car:cauri_1343, gvh:HMPREF9231_0861